Histidine metabolism in Ruminococcus gauvreauii
Subsystem of 438033.10 (emmamglass/ProbioticsAndWomensHealth), a genome-scale metabolic model of Ruminococcus gauvreauii. It holds 12 reactions and 14 genes.
The model file names no subsystems; reactions are grouped by the subsystem or pathway that their identifiers have in BiGG, VMH, KEGG or MetaCyc, so a group may be only a fragment of its pathway.
Identifiers like awo:Awo_c33720 are KEGG genes, often of other species, which seem to stand in for this genome's matching genes.

1. Imidazole acetaldehyde:NAD+ oxidoreductase (rxn32516_c), EC 1.2.1.3
   Imidazole acetaldehyde + H2O + NAD ⇌ 4-Imidazoleacetate + NADH + 2 H+  (cytosol)
   Genes: awo:Awo_c33720 or bpro:PMF13cell1_03297

2. Phosphoribosyladenosine Triphosphate:Pyrophosphate Phosphoribosyltransferase (rxn19213_c), EC 2.4.2.17
   ATP + PRPP → Phosphoribosyl-ATP + PPi + H+  (cytosol)
   Genes: blab:EYS05_15280 or rix:RO1_14090

3. Phosphoribosyl-Atp Pyrophosphatase (rxn19898_c), EC 3.6.1.31
   H2O + Phosphoribosyl-ATP → Phosphoribosyl-AMP + PPi + 2 H+  (cytosol)
   Genes: rum:CK1_07930

4. 1-(5-phospho-D-ribosyl)-AMP 1,6-hydrolase (rxn30697_c), EC 3.5.4.19
   H2O + Phosphoribosyl-AMP ⇌ phosphoribosylformiminoaicar-phosphate  (cytosol)
   Genes: rum:CK1_07930

5. 1-(5-Phosphoribosyl)-5-[(5-Phosphoribosylamino)Methylideneamino]Imidazole-4-Carboxamide Ketol-Isomerase (rxn20608_c), EC 5.3.1.16
   phosphoribosylformiminoaicar-phosphate ⇌ phosphoribulosylformimino-AICAR-phosphate  (cytosol)
   Genes: rim:ROI_12940

6. GLUTAMIDOTRANS-RXN (rxn19830_c), EC 2.4.2.-, 4.1.3.-, 4.3.2.10
   phosphoribulosylformimino-AICAR-phosphate + L-Glutamine → D-erythro-imidazol-glycerol-phosphate + L-Glutamate + H+ + AICAR  (cytosol)
   Genes: rum:CK1_33680 or rto:RTO_22330

7. 5-Amino-2-oxopentanoate:2-oxoglutarate aminotransferase (rxn38148_c), EC 2.6.1.9
   imidazole acetol-phosphate + L-Glutamate ⇌ 2-Oxoglutarate + L-histidinol-phosphate  (cytosol)
   Genes: blab:EYS05_09150

8. HISTIDPHOS-RXN (rxn30698_c), EC 3.1.3.15
   L-histidinol-phosphate + H2O → L-Histidinol + Phosphate  (cytosol)
   Genes: ruj:E5Z56_00230 or csh:Closa_0827

9. Histidinol dehydrogenase (rxn19896_c), EC 1.1.1.23
   NAD + L-Histidinol ⇌ NADH + H+ + L-Histidinal  (cytosol)
   Genes: acac:EYQ97_09560

10. Histidinal dehydrogenase (rxn19892_c), EC 1.1.1.23
   L-Histidinal + H2O + NAD ⇌ L-Histidine + NADH + 2 H+  (cytosol)
   Genes: acac:EYQ97_09560

11. 5-Formiminotetrahydrofolate:L-glutamate N-formiminotransferase (rxn01641_c), EC 2.1.2.5
   5-Formiminotetrahydrofolate + L-Glutamate ⇌ N-Formimino-L-glutamate + Tetrahydrofolate  (cytosol)
   Genes: ttr:Tter_0694

12. D-erythro-1-(Imidazol-4-yl)glycerol 3-phosphate hydro-lyase (rxn30708_c), EC 4.2.1.19
   D-erythro-imidazol-glycerol-phosphate → H2O + imidazole acetol-phosphate  (cytosol)
   Genes: blab:EYS05_15295

Genes: awo:Awo_c33720, bpro:PMF13cell1_03297, blab:EYS05_15280, rix:RO1_14090, rum:CK1_33680, rto:RTO_22330, ruj:E5Z56_00230, csh:Closa_0827, acac:EYQ97_09560, blab:EYS05_09150, rum:CK1_07930, rim:ROI_12940, blab:EYS05_15295, ttr:Tter_0694